# Fatty acid biosynthesis - Escherichia coli B REL606
KEGG pathway ebr00061
Organism: Escherichia coli B REL606 (Prokaryotes > Bacteria > Enterobacteria > Escherichia)
The steps and any description are KEGG's general ones. This genome's genes are matched to them by orthology.
Class: Metabolism > Lipid metabolism

[Fatty acid biosynthesis, elongation (module M00083, complete in this genome)]
1. Acetyl-[acyl-carrier protein] + Malonyl-[acyl-carrier protein] => Acetoacetyl-[acp]. Acetyl-[acyl-carrier protein] + Malonyl-[acyl-carrier protein] <=> Acetoacetyl-[acp] + CO2 + Acyl-carrier protein (R04355, EC 2.3.1.179, 2.3.1.41). Catalysed by 3-oxoacyl-[acyl-carrier-protein] synthase I: fabB (ECB_02248); 3-oxoacyl-[acyl-carrier-protein] synthase II: fabF (ECB_01091).
2. Acetoacetyl-[acp] <=> (3R)-3-Hydroxybutanoyl-[acyl-carrier protein]. (3R)-3-Hydroxybutanoyl-[acyl-carrier protein] + NADP+ <=> Acetoacetyl-[acp] + NADPH + H+ (R04533, EC 1.1.1.100). Catalysed by 3-oxoacyl-[acyl-carrier protein] reductase: fabG (ECB_01089), ECB_04076.
3. (3R)-3-Hydroxybutanoyl-[acyl-carrier protein] <=> But-2-enoyl-[acyl-carrier protein]. (3R)-3-Hydroxybutanoyl-[acyl-carrier protein] <=> But-2-enoyl-[acyl-carrier protein] + H2O (R04428, EC 4.2.1.59). Catalysed by 3-hydroxyacyl-[acyl-carrier protein] dehydratase / trans-2-decenoyl-[acyl-carrier protein] isomerase: fabA (ECB_00958); 3-hydroxyacyl-[acyl-carrier-protein] dehydratase: fabZ (ECB_00178).
4. But-2-enoyl-[acyl-carrier protein] <=> Butyryl-[acp]. Butyryl-[acp] + NAD+ <=> But-2-enoyl-[acyl-carrier protein] + NADH + H+ (R04429, EC 1.3.1.9). Catalysed by enoyl-[acyl-carrier protein] reductase I: fabI (ECB_01265). Alternatively: Butyryl-[acp] + NADP+ <=> But-2-enoyl-[acyl-carrier protein] + NADPH + H+ (R04430, EC 1.3.1.10). Catalysed by enoyl-[acyl-carrier protein] reductase I: fabI.
5. Butyryl-[acp] + Malonyl-[acyl-carrier protein] => 3-Oxohexanoyl-[acp]. Butyryl-[acp] + Malonyl-[acyl-carrier protein] <=> 3-Oxohexanoyl-[acp] + CO2 + Acyl-carrier protein (R04952, EC 2.3.1.179, 2.3.1.41). Catalysed by 3-oxoacyl-[acyl-carrier-protein] synthase I: fabB; 3-oxoacyl-[acyl-carrier-protein] synthase II: fabF.
6. 3-Oxohexanoyl-[acp] <=> (3R)-3-Hydroxyhexanoyl-[acyl-carrier protein]. (3R)-3-Hydroxyhexanoyl-[acyl-carrier protein] + NADP+ <=> 3-Oxohexanoyl-[acp] + NADPH + H+ (R04953, EC 1.1.1.100). Catalysed by 3-oxoacyl-[acyl-carrier protein] reductase: fabG, ECB_04076.
7. (3R)-3-Hydroxyhexanoyl-[acyl-carrier protein] <=> trans-Hex-2-enoyl-[acp]. (3R)-3-Hydroxyhexanoyl-[acyl-carrier protein] <=> trans-Hex-2-enoyl-[acp] + H2O (R04954, EC 4.2.1.59). Catalysed by 3-hydroxyacyl-[acyl-carrier protein] dehydratase / trans-2-decenoyl-[acyl-carrier protein] isomerase: fabA; 3-hydroxyacyl-[acyl-carrier-protein] dehydratase: fabZ.
8. trans-Hex-2-enoyl-[acp] <=> Hexanoyl-[acp]. Hexanoyl-[acp] + NAD+ <=> trans-Hex-2-enoyl-[acp] + NADH + H+ (R04955, EC 1.3.1.9). Catalysed by enoyl-[acyl-carrier protein] reductase I: fabI. Alternatively: Hexanoyl-[acp] + NADP+ <=> trans-Hex-2-enoyl-[acp] + NADPH + H+ (R04956, EC 1.3.1.10). Catalysed by enoyl-[acyl-carrier protein] reductase I: fabI.
9. Hexanoyl-[acp] + Malonyl-[acyl-carrier protein] => 3-Oxooctanoyl-[acp]. Hexanoyl-[acp] + Malonyl-[acyl-carrier protein] <=> 3-Oxooctanoyl-[acp] + CO2 + Acyl-carrier protein (R04957, EC 2.3.1.179, 2.3.1.41). Catalysed by 3-oxoacyl-[acyl-carrier-protein] synthase I: fabB; 3-oxoacyl-[acyl-carrier-protein] synthase II: fabF.
10. 3-Oxooctanoyl-[acp] <=> (3R)-3-Hydroxyoctanoyl-[acyl-carrier protein]. (3R)-3-Hydroxyoctanoyl-[acyl-carrier protein] + NADP+ <=> 3-Oxooctanoyl-[acp] + NADPH + H+ (R04536, EC 1.1.1.100). Catalysed by 3-oxoacyl-[acyl-carrier protein] reductase: fabG, ECB_04076.
11. (3R)-3-Hydroxyoctanoyl-[acyl-carrier protein] <=> trans-Oct-2-enoyl-[acp]. (3R)-3-Hydroxyoctanoyl-[acyl-carrier protein] <=> trans-Oct-2-enoyl-[acp] + H2O (R04537, EC 4.2.1.59). Catalysed by 3-hydroxyacyl-[acyl-carrier protein] dehydratase / trans-2-decenoyl-[acyl-carrier protein] isomerase: fabA; 3-hydroxyacyl-[acyl-carrier-protein] dehydratase: fabZ.
12. trans-Oct-2-enoyl-[acp] <=> Octanoyl-[acp]. Octanoyl-[acp] + NAD+ <=> trans-Oct-2-enoyl-[acp] + NADH + H+ (R04958, EC 1.3.1.9). Catalysed by enoyl-[acyl-carrier protein] reductase I: fabI. Alternatively: Octanoyl-[acp] + NADP+ <=> trans-Oct-2-enoyl-[acp] + NADPH + H+ (R04959, EC 1.3.1.10). Catalysed by enoyl-[acyl-carrier protein] reductase I: fabI.
13. Octanoyl-[acp] + Malonyl-[acyl-carrier protein] => 3-Oxodecanoyl-[acp]. Octanoyl-[acp] + Malonyl-[acyl-carrier protein] <=> 3-Oxodecanoyl-[acp] + CO2 + Acyl-carrier protein (R04960, EC 2.3.1.179, 2.3.1.41). Catalysed by 3-oxoacyl-[acyl-carrier-protein] synthase I: fabB; 3-oxoacyl-[acyl-carrier-protein] synthase II: fabF.
14. 3-Oxodecanoyl-[acp] <=> (3R)-3-Hydroxydecanoyl-[acyl-carrier protein]. (3R)-3-Hydroxydecanoyl-[acyl-carrier protein] + NADP+ <=> 3-Oxodecanoyl-[acp] + NADPH (R04534, EC 1.1.1.100). Catalysed by 3-oxoacyl-[acyl-carrier protein] reductase: fabG, ECB_04076.
15. (3R)-3-Hydroxydecanoyl-[acyl-carrier protein] <=> trans-Dec-2-enoyl-[acp]. (3R)-3-Hydroxydecanoyl-[acyl-carrier protein] <=> trans-Dec-2-enoyl-[acp] + H2O (R04535, EC 4.2.1.59). Catalysed by 3-hydroxyacyl-[acyl-carrier protein] dehydratase / trans-2-decenoyl-[acyl-carrier protein] isomerase: fabA; 3-hydroxyacyl-[acyl-carrier-protein] dehydratase: fabZ.
16. trans-Dec-2-enoyl-[acp] <=> Decanoyl-[acp]. Decanoyl-[acp] + NAD+ <=> trans-Dec-2-enoyl-[acp] + NADH + H+ (R04961, EC 1.3.1.9). Catalysed by enoyl-[acyl-carrier protein] reductase I: fabI. Alternatively: Decanoyl-[acp] + NADP+ <=> trans-Dec-2-enoyl-[acp] + NADPH + H+ (R04962, EC 1.3.1.10). Catalysed by enoyl-[acyl-carrier protein] reductase I: fabI.
17. Decanoyl-[acp] + Malonyl-[acyl-carrier protein] => 3-Oxododecanoyl-[acp]. Decanoyl-[acp] + Malonyl-[acyl-carrier protein] <=> 3-Oxododecanoyl-[acp] + CO2 + Acyl-carrier protein (R04963, EC 2.3.1.179, 2.3.1.41). Catalysed by 3-oxoacyl-[acyl-carrier-protein] synthase I: fabB; 3-oxoacyl-[acyl-carrier-protein] synthase II: fabF.
18. 3-Oxododecanoyl-[acp] <=> (3R)-3-Hydroxydodecanoyl-[acyl-carrier protein]. (3R)-3-Hydroxydodecanoyl-[acyl-carrier protein] + NADP+ <=> 3-Oxododecanoyl-[acp] + NADPH + H+ (R04964, EC 1.1.1.100). Catalysed by 3-oxoacyl-[acyl-carrier protein] reductase: fabG, ECB_04076.
19. (3R)-3-Hydroxydodecanoyl-[acyl-carrier protein] <=> trans-Dodec-2-enoyl-[acp]. (3R)-3-Hydroxydodecanoyl-[acyl-carrier protein] <=> trans-Dodec-2-enoyl-[acp] + H2O (R04965, EC 4.2.1.59). Catalysed by 3-hydroxyacyl-[acyl-carrier protein] dehydratase / trans-2-decenoyl-[acyl-carrier protein] isomerase: fabA; 3-hydroxyacyl-[acyl-carrier-protein] dehydratase: fabZ.
20. trans-Dodec-2-enoyl-[acp] <=> Dodecanoyl-[acyl-carrier protein]. Dodecanoyl-[acyl-carrier protein] + NAD+ <=> trans-Dodec-2-enoyl-[acp] + NADH + H+ (R04724, EC 1.3.1.9). Catalysed by enoyl-[acyl-carrier protein] reductase I: fabI. Alternatively: Dodecanoyl-[acyl-carrier protein] + NADP+ <=> trans-Dodec-2-enoyl-[acp] + NADPH + H+ (R04725, EC 1.3.1.10). Catalysed by enoyl-[acyl-carrier protein] reductase I: fabI.
21. Dodecanoyl-[acyl-carrier protein] + Malonyl-[acyl-carrier protein] => 3-Oxotetradecanoyl-[acp]. Dodecanoyl-[acyl-carrier protein] + Malonyl-[acyl-carrier protein] <=> 3-Oxotetradecanoyl-[acp] + CO2 + Acyl-carrier protein (R04726, EC 2.3.1.179, 2.3.1.41). Catalysed by 3-oxoacyl-[acyl-carrier-protein] synthase I: fabB; 3-oxoacyl-[acyl-carrier-protein] synthase II: fabF.
22. 3-Oxotetradecanoyl-[acp] <=> (3R)-3-Hydroxytetradecanoyl-[acyl-carrier protein]. (3R)-3-Hydroxytetradecanoyl-[acyl-carrier protein] + NADP+ <=> 3-Oxotetradecanoyl-[acp] + NADPH + H+ (R04566, EC 1.1.1.100). Catalysed by 3-oxoacyl-[acyl-carrier protein] reductase: fabG, ECB_04076.
23. (3R)-3-Hydroxytetradecanoyl-[acyl-carrier protein] <=> trans-Tetradec-2-enoyl-[acp]. (3R)-3-Hydroxytetradecanoyl-[acyl-carrier protein] <=> trans-Tetradec-2-enoyl-[acp] + H2O (R04568, EC 4.2.1.59). Catalysed by 3-hydroxyacyl-[acyl-carrier protein] dehydratase / trans-2-decenoyl-[acyl-carrier protein] isomerase: fabA; 3-hydroxyacyl-[acyl-carrier-protein] dehydratase: fabZ.
24. trans-Tetradec-2-enoyl-[acp] <=> Tetradecanoyl-[acp]. Tetradecanoyl-[acp] + NAD+ <=> trans-Tetradec-2-enoyl-[acp] + NADH + H+ (R04966, EC 1.3.1.9). Catalysed by enoyl-[acyl-carrier protein] reductase I: fabI. Alternatively: Tetradecanoyl-[acp] + NADP+ <=> trans-Tetradec-2-enoyl-[acp] + NADPH + H+ (R04967, EC 1.3.1.10). Catalysed by enoyl-[acyl-carrier protein] reductase I: fabI.
25. Tetradecanoyl-[acp] + Malonyl-[acyl-carrier protein] => 3-Oxohexadecanoyl-[acp]. Tetradecanoyl-[acp] + Malonyl-[acyl-carrier protein] <=> 3-Oxohexadecanoyl-[acp] + CO2 + Acyl-carrier protein (R04968, EC 2.3.1.179, 2.3.1.41). Catalysed by 3-oxoacyl-[acyl-carrier-protein] synthase I: fabB; 3-oxoacyl-[acyl-carrier-protein] synthase II: fabF.
26. 3-Oxohexadecanoyl-[acp] <=> (3R)-3-Hydroxypalmitoyl-[acyl-carrier protein]. (3R)-3-Hydroxypalmitoyl-[acyl-carrier protein] + NADP+ <=> 3-Oxohexadecanoyl-[acp] + NADPH + H+ (R04543, EC 1.1.1.100). Catalysed by 3-oxoacyl-[acyl-carrier protein] reductase: fabG, ECB_04076.
27. (3R)-3-Hydroxypalmitoyl-[acyl-carrier protein] <=> trans-Hexadec-2-enoyl-[acp]. (3R)-3-Hydroxypalmitoyl-[acyl-carrier protein] <=> trans-Hexadec-2-enoyl-[acp] + H2O (R04544, EC 4.2.1.59). Catalysed by 3-hydroxyacyl-[acyl-carrier protein] dehydratase / trans-2-decenoyl-[acyl-carrier protein] isomerase: fabA; 3-hydroxyacyl-[acyl-carrier-protein] dehydratase: fabZ.
28. trans-Hexadec-2-enoyl-[acp] <=> Hexadecanoyl-[acp]. Hexadecanoyl-[acp] + NAD+ <=> trans-Hexadec-2-enoyl-[acp] + NADH + H+ (R04969, EC 1.3.1.9). Catalysed by enoyl-[acyl-carrier protein] reductase I: fabI. Alternatively: Hexadecanoyl-[acp] + NADP+ <=> trans-Hexadec-2-enoyl-[acp] + NADPH + H+ (R04970, EC 1.3.1.10). Catalysed by enoyl-[acyl-carrier protein] reductase I: fabI.

[Fatty acid biosynthesis, initiation (module M00082, complete in this genome)]
1. Acetyl-CoA <=> Malonyl-CoA. ATP + Acetyl-CoA + HCO3- <=> ADP + Orthophosphate + Malonyl-CoA (R00742, EC 6.4.1.2). Catalysed by acetyl-CoA carboxylase, biotin carboxylase subunit: accC (ECB_03114); acetyl-CoA carboxylase carboxyl transferase subunit alpha: accA (ECB_00183); acetyl-CoA carboxylase carboxyl transferase subunit beta: accD (ECB_02241); acetyl-CoA carboxylase biotin carboxyl carrier protein: accB (ECB_03113).
2. Malonyl-CoA => Malonyl-[acyl-carrier protein]. Malonyl-CoA + Acyl-carrier protein <=> CoA + Malonyl-[acyl-carrier protein] (R01626, EC 2.3.1.39). Catalysed by [acyl-carrier-protein] S-malonyltransferase: fabD (ECB_01088).
3. From the substrate of step 1: Acetyl-CoA => Acetyl-[acyl-carrier protein]. Reaction R01624. No gene is listed for this step.
4. Acetyl-[acyl-carrier protein] + Malonyl-[acyl-carrier protein] => Acetoacetyl-[acp]. Reaction R04355 (fabB, fabF), as in step 1 of module M00083.
* Alternative to steps 3-4: Acetyl-CoA + Malonyl-[acyl-carrier protein] => Acetoacetyl-[acp]. Acetyl-CoA + Malonyl-[acyl-carrier protein] <=> Acetoacetyl-[acp] + CoA + CO2 (R10707, EC 2.3.1.180). Catalysed by 3-oxoacyl-[acyl-carrier-protein] synthase III: fabH (ECB_01087).

[Further reactions]
* Hexadecanoic acid => Palmitoyl-CoA. ATP + Hexadecanoic acid + CoA <=> AMP + Palmitoyl-CoA + Diphosphate (R01280, EC 6.2.1.3). Catalysed by long-chain-fatty-acid---CoA ligase: fadD (ECB_01775).
* Acyl-[acyl-carrier protein] + Malonyl-[acyl-carrier protein] => 3-Oxoacyl-[acyl-carrier protein]. Acyl-[acyl-carrier protein] + Malonyl-[acyl-carrier protein] <=> 3-Oxoacyl-[acyl-carrier protein] + CO2 + Acyl-carrier protein (R02768, EC 2.3.1.179, 2.3.1.41). Catalysed by 3-oxoacyl-[acyl-carrier-protein] synthase I: fabB; 3-oxoacyl-[acyl-carrier-protein] synthase II: fabF.
* 3-Oxoacyl-[acyl-carrier protein] <=> (3R)-3-Hydroxyacyl-[acyl-carrier protein]. (3R)-3-Hydroxyacyl-[acyl-carrier protein] + NADP+ <=> 3-Oxoacyl-[acyl-carrier protein] + NADPH + H+ (R02767, EC 1.1.1.100). Catalysed by 3-oxoacyl-[acyl-carrier protein] reductase: fabG, ECB_04076.
* (3R)-3-Hydroxyacyl-[acyl-carrier protein] <=> trans-2,3-Dehydroacyl-[acyl-carrier protein]. (3R)-3-Hydroxyacyl-[acyl-carrier protein] <=> trans-2,3-Dehydroacyl-[acyl-carrier protein] + H2O (R10208, EC 4.2.1.59). Catalysed by 3-hydroxyacyl-[acyl-carrier protein] dehydratase / trans-2-decenoyl-[acyl-carrier protein] isomerase: fabA; 3-hydroxyacyl-[acyl-carrier-protein] dehydratase: fabZ.
* trans-2,3-Dehydroacyl-[acyl-carrier protein] <=> Acyl-[acyl-carrier protein]. Acyl-[acyl-carrier protein] + NAD+ <=> trans-2,3-Dehydroacyl-[acyl-carrier protein] + NADH + H+ (R01403, EC 1.3.1.9). Catalysed by enoyl-[acyl-carrier protein] reductase I: fabI.
* trans-2,3-Dehydroacyl-[acyl-carrier protein] <=> Acyl-[acyl-carrier protein]. Acyl-[acyl-carrier protein] + NADP+ <=> trans-2,3-Dehydroacyl-[acyl-carrier protein] + NADPH + H+ (R01404, EC 1.3.1.10). Catalysed by enoyl-[acyl-carrier protein] reductase I: fabI.
* Hexadecanoyl-[acp] + Malonyl-[acyl-carrier protein] => 3-Oxostearoyl-[acp]. Hexadecanoyl-[acp] + Malonyl-[acyl-carrier protein] <=> 3-Oxostearoyl-[acp] + Acyl-carrier protein + CO2 (R07762, EC 2.3.1.179, 2.3.1.41). Catalysed by 3-oxoacyl-[acyl-carrier-protein] synthase I: fabB; 3-oxoacyl-[acyl-carrier-protein] synthase II: fabF.
* 3-Oxostearoyl-[acp] <=> (3R)-3-Hydroxyoctadecanoyl-[acyl-carrier protein]. 3-Oxostearoyl-[acp] + NADPH + H+ <=> (3R)-3-Hydroxyoctadecanoyl-[acyl-carrier protein] + NADP+ (R07763, EC 1.1.1.100). Catalysed by 3-oxoacyl-[acyl-carrier protein] reductase: fabG, ECB_04076.
* (3R)-3-Hydroxyoctadecanoyl-[acyl-carrier protein] <=> (2E)-Octadecenoyl-[acp]. (3R)-3-Hydroxyoctadecanoyl-[acyl-carrier protein] <=> (2E)-Octadecenoyl-[acp] + H2O (R07764, EC 2.3.1.-, 4.2.1.-). Catalysed by 3-hydroxyacyl-[acyl-carrier-protein] dehydratase: fabZ.
* (2E)-Octadecenoyl-[acp] <=> Octadecanoyl-[acyl-carrier protein]. (2E)-Octadecenoyl-[acp] + NADH + H+ <=> Octadecanoyl-[acyl-carrier protein] + NAD+ (R07765, EC 1.3.1.9). Catalysed by enoyl-[acyl-carrier protein] reductase I: fabI.
* trans-Dec-2-enoyl-[acp] <=> cis-Dec-3-enoyl-[acp] (R07639, EC 5.3.3.14). Catalysed by 3-hydroxyacyl-[acyl-carrier protein] dehydratase / trans-2-decenoyl-[acyl-carrier protein] isomerase: fabA.
* Long-chain fatty acid => Long-chain acyl-CoA. ATP + Long-chain fatty acid + CoA <=> AMP + Diphosphate + Long-chain acyl-CoA (R00390, EC 6.2.1.3). Catalysed by long-chain-fatty-acid---CoA ligase: fadD.

[Other genes on the map]
* acpP (ECB_01090): acyl carrier protein [K02078]
* ECB_02853: conserved hypothetical protein [K02078]

[Modules complete in this genome]
* beta-Oxidation, acyl-CoA synthesis (M00086)
* Fatty acid biosynthesis, initiation (M00082)
* Fatty acid biosynthesis, elongation (M00083)
